# Biosynthesis of secondary metabolites - Methylophaga marina (part 2 of 2)
KEGG pathway mmaf01110
Organism: Methylophaga marina (Prokaryotes > Bacteria > other Gammaproteobacteria > Methylophaga)
Projected from a reference pathway through KEGG orthologs, so not all of it need apply to this organism.

[Further reactions]
* trans,trans-Farnesyl diphosphate <=> di-trans,poly-cis-Undecaprenyl diphosphate. trans,trans-Farnesyl diphosphate + 8 Isopentenyl diphosphate <=> di-trans,poly-cis-Undecaprenyl diphosphate + 8 Diphosphate (R06447, EC 2.5.1.31). Catalysed by undecaprenyl diphosphate synthase: uppS (GCM100_08190).
* trans,trans-Farnesyl diphosphate <=> all-trans-Octaprenyl diphosphate. trans,trans-Farnesyl diphosphate + 5 Isopentenyl diphosphate <=> all-trans-Octaprenyl diphosphate + 5 Diphosphate (R09248, EC 2.5.1.90). Catalysed by octaprenyl-diphosphate synthase: ispB (GCM100_12400).
* S-Farnesyl protein <=> Protein C-terminal S-farnesyl-L-cysteine. S-Farnesyl protein + H2O <=> Protein C-terminal S-farnesyl-L-cysteine + Peptide (R09845, EC 3.4.24.84). Catalysed by STE24 endopeptidase: GCM100_19160.
* Acyl-carrier protein + Malonyl-CoA <=> Malonyl-[acyl-carrier protein]. Malonyl-CoA + Acyl-carrier protein <=> CoA + Malonyl-[acyl-carrier protein] (R01626, EC 2.3.1.39). Catalysed by [acyl-carrier-protein] S-malonyltransferase: GCM100_30930.
* Acetyl-CoA <=> Malonyl-CoA. ATP + Acetyl-CoA + HCO3- <=> ADP + Orthophosphate + Malonyl-CoA (R00742, EC 6.4.1.2). Catalysed by acetyl-CoA carboxylase, biotin carboxylase subunit: accC (GCM100_17420); acetyl-CoA carboxylase carboxyl transferase subunit alpha: accA (GCM100_04310); acetyl-CoA carboxylase carboxyl transferase subunit beta: accD (GCM100_03640); acetyl-CoA carboxylase biotin carboxyl carrier protein: accB (GCM100_17430).
* Acetaldehyde <=> Acetate. Acetaldehyde + NAD+ + H2O <=> Acetate + NADH + H+ (R00710, EC 1.2.1.3). Catalysed by alcohol / (R,R)-butanediol / aldehyde dehydrogenase: GCM100_01790.
* Acetate <=> Acetyl-CoA. ATP + Acetate + CoA <=> AMP + Diphosphate + Acetyl-CoA (R00235, EC 6.2.1.1). Catalysed by acetyl-CoA synthetase: GCM100_02660.
* Acetaldehyde <=> Acetate. Acetaldehyde + NADP+ + H2O <=> Acetate + NADPH + H+ (R00711, EC 1.2.1.-). Catalysed by aldehyde dehydrogenase: GCM100_02650.
* Malonyl-CoA <=> Dodecanoyl-[acyl-carrier protein]. Malonyl-CoA + Acetyl-CoA <=> Dodecanoyl-[acyl-carrier protein] (R11671). Catalysed by 3-oxoacyl-[acyl-carrier protein] reductase: fabG_1 (GCM100_06430), fabG_3 (GCM100_19680), fabG_4 (GCM100_30910); enoyl-[acyl-carrier protein] reductase I: GCM100_03780; [acyl-carrier-protein] S-malonyltransferase: GCM100_30930.
* L-Aspartate <=> Oxaloacetate. L-Aspartate + 2-Oxoglutarate <=> Oxaloacetate + L-Glutamate (R00355, EC 2.6.1.1). Catalysed by aspartate aminotransferase: aatA.
* Phosphoenolpyruvate + Glycerone <=> Pyruvate + Glycerone phosphate (R01012, EC 2.7.1.121). Catalysed by phosphoenolpyruvate---glycerone phosphotransferase subunit DhaK: GCM100_18910.
* Pyruvate <=> Phosphoenolpyruvate. ATP + Pyruvate + H2O <=> AMP + Phosphoenolpyruvate + Orthophosphate (R00199, EC 2.7.9.2). Catalysed by pyruvate, water dikinase: ppsA (GCM100_04860).
* Pyruvate <=> Phosphoenolpyruvate. ATP + Pyruvate <=> ADP + Phosphoenolpyruvate (R00200, EC 2.7.1.40). Catalysed by pyruvate kinase: GCM100_12560.
* Pyruvate <=> Acetyl-CoA. Pyruvate + CoA + NAD+ <=> Acetyl-CoA + CO2 + NADH + H+ (R00209, EC 1.2.1.104). Catalysed by pyruvate dehydrogenase E1 component: aceE (GCM100_28560); dihydrolipoyl dehydrogenase: GCM100_09070, lpdA; pyruvate dehydrogenase E2 component (dihydrolipoyllysine-residue acetyltransferase): GCM100_28570.
* 4-Coumarate <=> 4-Hydroxystyrene. 4-Coumarate <=> 4-Hydroxystyrene + CO2 (R02952, EC 4.1.1.102). Catalysed by flavin prenyltransferase: ubiX.
* Sinapyl alcohol <=> Syringyl lignin (R03919, EC 1.11.1.21). Catalysed by catalase-peroxidase: katG2 (GCM100_15750).
* Dopamine <=> 3,4-Dihydroxyphenylacetaldehyde. Dopamine + H2O + Oxygen <=> 3,4-Dihydroxyphenylacetaldehyde + Ammonia + Hydrogen peroxide (R04300, EC 1.4.3.21). Catalysed by primary-amine oxidase: tynA (GCM100_27080).
* (S)-4-Hydroxymandelate <=> 4-Hydroxyphenylglyoxylate. (S)-4-Hydroxymandelate + Oxygen <=> 4-Hydroxyphenylglyoxylate + Hydrogen peroxide (R06633, EC 1.1.3.46). Catalysed by 4-hydroxymandelate oxidase: GCM100_08640.
* L-Tyrosine <=> 3-(4-Hydroxyphenyl)pyruvate. L-Tyrosine + 2-Oxoglutarate <=> 3-(4-Hydroxyphenyl)pyruvate + L-Glutamate (R00734, EC 2.6.1.1, 2.6.1.9). Catalysed by aspartate aminotransferase: aatA; histidinol-phosphate aminotransferase: hisC2, hisC.
* Coniferyl alcohol <=> Guaiacyl lignin (R02596, EC 1.11.1.21). Catalysed by catalase-peroxidase: katG2.
* 4-Coumaryl alcohol <=> p-Hydroxyphenyl lignin (R04007, EC 1.11.1.21). Catalysed by catalase-peroxidase: katG2.
* Dimethylallyl diphosphate <=> tRNA containing 6-isopentenyladenosine. Dimethylallyl diphosphate + tRNA adenine <=> Diphosphate + tRNA containing 6-isopentenyladenosine (R01122, EC 2.5.1.75). Catalysed by tRNA dimethylallyltransferase: miaA (GCM100_26400).
* Dimethylallyl diphosphate <=> 1-Hydroxy-2-methyl-2-butenyl 4-diphosphate. Dimethylallyl diphosphate + 2 Oxidized ferredoxin + H2O <=> 1-Hydroxy-2-methyl-2-butenyl 4-diphosphate + 2 Reduced ferredoxin + 2 H+ (R08210, EC 1.17.7.4). Catalysed by 4-hydroxy-3-methylbut-2-en-1-yl diphosphate reductase: ispH.
* Menaquinone <=> Menaquinol. Menaquinone + H+ + NADH <=> Menaquinol + NAD+ (R02964, EC 1.6.5.2). Catalysed by NAD(P)H dehydrogenase (quinone): GCM100_07060.
* Phylloquinol <=> Phylloquinone. Phylloquinone + NADH + H+ <=> Phylloquinol + NAD+ (R03816, EC 1.6.5.2). Catalysed by NAD(P)H dehydrogenase (quinone): GCM100_07060.
* 2-Oxoglutarate <=> Succinyl-CoA. 2-Oxoglutarate + CoA + NAD+ <=> Succinyl-CoA + CO2 + NADH + H+ (R08549, EC 1.2.1.105). Catalysed by dihydrolipoyl dehydrogenase: GCM100_09070, lpdA.
* L-Glutamate <=> 2-Oxoglutarate. 2 L-Glutamate + NADP+ <=> L-Glutamine + 2-Oxoglutarate + NADPH + H+ (R00114, EC 1.4.1.13). Catalysed by glutamate synthase (NADPH) large chain: gltB (GCM100_15440); glutamate synthase (NADPH) small chain: gltD (GCM100_15450).
* L-Glutamate <=> L-Glutamyl 5-phosphate. ATP + L-Glutamate <=> ADP + L-Glutamyl 5-phosphate (R00239, EC 2.7.2.11). Catalysed by glutamate 5-kinase: proB (GCM100_12360).
* L-Glutamate <=> N-Acetyl-L-glutamate. Acetyl-CoA + L-Glutamate <=> CoA + N-Acetyl-L-glutamate (R00259, EC 2.3.1.1). Catalysed by glutamate N-acetyltransferase / amino-acid N-acetyltransferase: argJ (GCM100_09160); amino-acid N-acetyltransferase: argA (GCM100_18090).
* N-Acetyl-L-glutamate <=> N-Acetyl-L-glutamate 5-phosphate. ATP + N-Acetyl-L-glutamate <=> ADP + N-Acetyl-L-glutamate 5-phosphate (R02649, EC 2.7.2.8). Catalysed by acetylglutamate kinase: argB (GCM100_11170).
* L-Glutamate + L-Aspartate 4-semialdehyde <=> 2-Oxoglutarate + L-2,4-Diaminobutanoate (R06977, EC 2.6.1.76). Catalysed by diaminobutyrate-2-oxoglutarate transaminase: GCM100_02330, ectB (GCM100_04770).
* Uroporphyrinogen I <=> Coproporphyrinogen I. Uroporphyrinogen I <=> Coproporphyrinogen I + 4 CO2 (R04972, EC 4.1.1.37). Catalysed by uroporphyrinogen decarboxylase: hemE.
* Heme <=> Biliverdin-IX-delta. Heme + 3 Reduced acceptor + 3 Oxygen <=> Biliverdin-IX-delta + CO + Fe2+ + 3 Acceptor + 3 H2O (R11816, EC 1.14.99.58). Catalysed by heme oxygenase (biliverdin-IX-beta and delta-forming): GCM100_16120; heme oxygenase (biliverdin-IX-beta and delta-forming): hutZ (GCM100_18170).
* 3-Phospho-D-glycerate <=> 3-Phospho-D-glyceroyl phosphate. ATP + 3-Phospho-D-glycerate <=> ADP + 3-Phospho-D-glyceroyl phosphate (R01512, EC 2.7.2.3). Catalysed by phosphoglycerate kinase: pgk (GCM100_12570).
* L-Serine <=> Pyruvate. L-Serine <=> Pyruvate + Ammonia (R00220, EC 4.3.1.19). Catalysed by threonine dehydratase: ilvA2 (GCM100_22670).
* L-Serine <=> O-Phospho-L-serine. O-Phospho-L-serine + H2O <=> L-Serine + Orthophosphate (R00582, EC 3.1.3.3). Catalysed by phosphoserine phosphatase: GCM100_26820.
* O-Phospho-L-serine <=> 3-Phosphonooxypyruvate. O-Phospho-L-serine + 2-Oxoglutarate <=> 3-Phosphonooxypyruvate + L-Glutamate (R04173, EC 2.6.1.52). Catalysed by phosphoserine aminotransferase: GCM100_28440.
* L-Cystathionine <=> L-Homocysteine. L-Cystathionine + H2O <=> L-Homocysteine + Ammonia + Pyruvate (R01286, EC 4.4.1.13). Catalysed by cysteine-S-conjugate beta-lyase: GCM100_21440.
* L-Homocysteine <=> L-Methionine. 5-Methyltetrahydrofolate + L-Homocysteine <=> Tetrahydrofolate + L-Methionine (R00946, EC 2.1.1.13). Catalysed by 5-methyltetrahydrofolate--homocysteine methyltransferase: metH (GCM100_22370).
* 2-(2'-Methylthio)ethylmalic acid <=> 3-(2'-Methylthio)ethylmalic acid (R08620, EC 4.2.1.170). Catalysed by 3-isopropylmalate/(R)-2-methylmalate dehydratase large subunit: leuC.
* 2-Oxo-5-methylthiopentanoic acid <=> Homomethionine. 2-Oxo-5-methylthiopentanoic acid + L-Amino acid <=> Homomethionine + 2-Oxo acid (R08622, EC 2.6.1.-). Catalysed by branched-chain amino acid aminotransferase: ilvE.
* L-Homocysteine <=> L-Methionine. 5-Methyltetrahydropteroyltri-L-glutamate + L-Homocysteine <=> Tetrahydropteroyltri-L-glutamate + L-Methionine (R04405, EC 2.1.1.14). Catalysed by 5-methyltetrahydropteroyltriglutamate--homocysteine methyltransferase: metE (GCM100_03090).
* 2-Phospho-D-glycerate <=> Phosphoenolpyruvate. 2-Phospho-D-glycerate <=> Phosphoenolpyruvate + H2O (R00658, EC 4.2.1.11). Catalysed by enolase 1/2/3: eno (GCM100_04270).
* 2-Phospho-D-glycerate <=> 3-Phospho-D-glycerate (R01518, EC 5.4.2.11). Catalysed by 2,3-bisphosphoglycerate-dependent phosphoglycerate mutase: GCM100_13660.
* Ammonia <=> L-Glutamine. L-Glutamine + H2O <=> L-Glutamate + Ammonia (R00256, EC 6.3.5.5). Catalysed by carbamoyl-phosphate synthase large subunit: carB; carbamoyl-phosphate synthase small subunit: carA.
* L-Proline <=> (S)-1-Pyrroline-5-carboxylate. L-Proline + NAD+ <=> (S)-1-Pyrroline-5-carboxylate + NADH + H+ (R01248, EC 1.5.1.2). Catalysed by pyrroline-5-carboxylate reductase: proC (GCM100_19450).
* L-Proline <=> (S)-1-Pyrroline-5-carboxylate. L-Proline + NADP+ <=> (S)-1-Pyrroline-5-carboxylate + NADPH + H+ (R01251, EC 1.5.1.2). Catalysed by pyrroline-5-carboxylate reductase: proC.
* CDP-diacylglycerol <=> Phosphatidylserine. CDP-diacylglycerol + L-Serine <=> CMP + Phosphatidylserine (R01800, EC 2.7.8.8). Catalysed by CDP-diacylglycerol---serine O-phosphatidyltransferase: pssA_1 (GCM100_00160), pssA_2 (GCM100_31220).
* Phosphatidylserine <=> Phosphatidylethanolamine. Phosphatidylserine <=> Phosphatidylethanolamine + CO2 (R02055, EC 4.1.1.65). Catalysed by phosphatidylserine decarboxylase: psd (GCM100_23020).
* Phosphatidylethanolamine <=> Phosphatidate. Phosphatidylethanolamine + H2O <=> Ethanolamine + Phosphatidate (R02051, EC 3.1.4.4). Catalysed by phospholipase D1/2: GCM100_25740.
* Phosphatidate <=> CDP-diacylglycerol. CTP + Phosphatidate <=> Diphosphate + CDP-diacylglycerol (R01799, EC 2.7.7.41). Catalysed by phosphatidate cytidylyltransferase: cdsA (GCM100_08180).
* Phosphatidylcholine <=> Phosphatidate. Phosphatidylcholine + H2O <=> Phosphatidate + Choline (R01310, EC 3.1.4.4). Catalysed by phospholipase D1/2: GCM100_25740.
* Phosphatidate <=> 1-Acyl-sn-glycerol 3-phosphate. Phosphatidate + CoA <=> 1-Acyl-sn-glycerol 3-phosphate + Acyl-CoA (R02241, EC 2.3.1.51). Catalysed by 1-acyl-sn-glycerol-3-phosphate acyltransferase: GCM100_11310, lptA (GCM100_12120).
* 1,2-Diacyl-sn-glycerol <=> Phosphatidate. ATP + 1,2-Diacyl-sn-glycerol <=> ADP + Phosphatidate (R02240, EC 2.7.1.107). Catalysed by diacylglycerol kinase (ATP): dgkA (GCM100_15510).
* Phosphatidylcholine <=> (9Z,12Z,15Z)-Octadecatrienoic acid. Phosphatidylcholine + H2O <=> 1-Acyl-sn-glycero-3-phosphocholine + (9Z,12Z,15Z)-Octadecatrienoic acid (R07859, EC 3.1.1.4). Catalysed by phospholipase A1/A2: GCM100_13010, GCM100_27460.
* Phosphatidylcholine <=> (9Z,12Z,15Z)-Octadecatrienoic acid. Phosphatidylcholine + H2O <=> 2-Acyl-sn-glycero-3-phosphocholine + (9Z,12Z,15Z)-Octadecatrienoic acid (R07860, EC 3.1.1.32). Catalysed by phospholipase A1/A2: GCM100_13010, GCM100_27460.
* ADP <=> ATP. ATP + NDP <=> ADP + Nucleoside triphosphate (R00331, EC 2.7.4.6). Catalysed by nucleoside-diphosphate kinase: ndk (GCM100_26220).
* L-Glutamate 5-semialdehyde <=> L-Glutamyl 5-phosphate. L-Glutamate 5-semialdehyde + Orthophosphate + NADP+ <=> L-Glutamyl 5-phosphate + NADPH + H+ (R03313, EC 1.2.1.41). Catalysed by glutamate-5-semialdehyde dehydrogenase: proA (GCM100_06870).
* N-Acetyl-L-glutamate 5-semialdehyde <=> N-Acetyl-L-glutamate 5-phosphate. N-Acetyl-L-glutamate 5-semialdehyde + Orthophosphate + NADP+ <=> N-Acetyl-L-glutamate 5-phosphate + NADPH + H+ (R03443, EC 1.2.1.38). Catalysed by N-acetyl-gamma-glutamyl-phosphate reductase: argC (GCM100_17330).
* N-Methylputrescine <=> 1-Methylpyrrolinium. N-Methylputrescine + Oxygen + H+ <=> 1-Methylpyrrolinium + Hydrogen peroxide + Ammonia (R04027, EC 1.4.3.21). Catalysed by primary-amine oxidase: tynA.
* S-Adenosylmethioninamine + Putrescine <=> Spermidine. S-Adenosylmethioninamine + Putrescine <=> 5'-Methylthioadenosine + Spermidine (R01920, EC 2.5.1.16). Catalysed by spermidine synthase: speE (GCM100_02890).
* sn-Glycerol 3-phosphate <=> Glycerone phosphate. sn-Glycerol 3-phosphate + NAD+ <=> Glycerone phosphate + NADH + H+ (R00842, EC 1.1.1.94). Catalysed by glycerol-3-phosphate dehydrogenase (NAD(P)+): gpsA (GCM100_14410).
* sn-Glycerol 3-phosphate <=> Glycerone phosphate. sn-Glycerol 3-phosphate + NADP+ <=> Glycerone phosphate + NADPH + H+ (R00844, EC 1.1.1.94). Catalysed by glycerol-3-phosphate dehydrogenase (NAD(P)+): gpsA.
* sn-Glycerol 3-phosphate <=> 1-Acyl-sn-glycerol 3-phosphate. Acyl phosphate + sn-Glycerol 3-phosphate <=> 1-Acyl-sn-glycerol 3-phosphate + Orthophosphate (R12241, EC 2.3.1.275). Catalysed by acyl phosphate:glycerol-3-phosphate acyltransferase: GCM100_14350.
* D-Ribulose 5-phosphate <=> D-Xylulose 5-phosphate (R01529, EC 5.1.3.1). Catalysed by ribulose-phosphate 3-epimerase: GCM100_02910.
* 2-Polyprenyl-6-methoxyphenol <=> 2-Polyprenyl-6-methoxy-1,4-benzoquinone. 2-Polyprenyl-6-methoxyphenol + Oxygen <=> 2-Polyprenyl-6-methoxy-1,4-benzoquinone + H2O (R08773, EC 1.14.13.-). Catalysed by 2-octaprenyl-6-methoxyphenol hydroxylase: ubiH.
* 2-Polyprenyl-6-methoxy-1,4-benzoquinone <=> 2-Polyprenyl-3-methyl-6-methoxy-1,4-benzoquinone. 2-Polyprenyl-6-methoxy-1,4-benzoquinone + S-Adenosyl-L-methionine <=> 2-Polyprenyl-3-methyl-6-methoxy-1,4-benzoquinone + S-Adenosyl-L-homocysteine (R08774). Catalysed by demethylmenaquinone methyltransferase / 2-methoxy-6-polyprenyl-1,4-benzoquinol methylase: ubiE.
* 2-Polyprenyl-3-methyl-6-methoxy-1,4-benzoquinone <=> 2-Polyprenyl-3-methyl-5-hydroxy-6-methoxy-1,4-benzoquinone. 2-Polyprenyl-3-methyl-6-methoxy-1,4-benzoquinone + Reduced acceptor + Oxygen <=> 2-Polyprenyl-3-methyl-5-hydroxy-6-methoxy-1,4-benzoquinone + Acceptor + H2O (R08775, EC 1.14.13.-). Catalysed by 3-demethoxyubiquinol 3-hydroxylase: coq7.
* D-Fructose 1,6-bisphosphate <=> Glycerone phosphate + D-Glyceraldehyde 3-phosphate (R01068, EC 4.1.2.13). Catalysed by fructose-bisphosphate aldolase, class II: fba (GCM100_12550).
* D-Glyceraldehyde 3-phosphate <=> Glycerone phosphate (R01015, EC 5.3.1.1). Catalysed by triosephosphate isomerase (TIM): tpiA (GCM100_23390).
* D-Glyceraldehyde 3-phosphate <=> 3-Phospho-D-glyceroyl phosphate. D-Glyceraldehyde 3-phosphate + Orthophosphate + NAD+ <=> 3-Phospho-D-glyceroyl phosphate + NADH + H+ (R01061, EC 1.2.1.12). Catalysed by glyceraldehyde 3-phosphate dehydrogenase (phosphorylating): GCM100_12580.
* D-Glyceraldehyde 3-phosphate + D-Fructose 6-phosphate <=> D-Erythrose 4-phosphate + D-Xylulose 5-phosphate. D-Fructose 6-phosphate + D-Glyceraldehyde 3-phosphate <=> D-Erythrose 4-phosphate + D-Xylulose 5-phosphate (R01067, EC 2.2.1.1). Catalysed by transketolase: tkt2 (GCM100_12590).
* D-Glyceraldehyde 3-phosphate + Sedoheptulose 7-phosphate <=> D-Xylulose 5-phosphate + D-Ribose 5-phosphate. Sedoheptulose 7-phosphate + D-Glyceraldehyde 3-phosphate <=> D-Ribose 5-phosphate + D-Xylulose 5-phosphate (R01641, EC 2.2.1.1). Catalysed by transketolase: tkt2.
* D-Ribose 5-phosphate <=> 5-Phospho-alpha-D-ribose 1-diphosphate. ATP + D-Ribose 5-phosphate <=> AMP + 5-Phospho-alpha-D-ribose 1-diphosphate (R01049, EC 2.7.6.1). Catalysed by ribose-phosphate pyrophosphokinase: GCM100_02750, prs (GCM100_13050).
* D-Ribose 5-phosphate <=> D-Ribulose 5-phosphate (R01056, EC 5.3.1.6). Catalysed by ribose 5-phosphate isomerase A: rpiA (GCM100_22660), GCM100_25550.
* D-Glyceraldehyde 3-phosphate + Sedoheptulose 7-phosphate <=> D-Erythrose 4-phosphate + D-Fructose 6-phosphate. Sedoheptulose 7-phosphate + D-Glyceraldehyde 3-phosphate <=> D-Erythrose 4-phosphate + D-Fructose 6-phosphate (R08575, EC 2.2.1.2). Catalysed by transaldolase: tal (GCM100_18870).
* D-Fructose 6-phosphate <=> D-Fructose 1,6-bisphosphate. D-Fructose 1,6-bisphosphate + H2O <=> D-Fructose 6-phosphate + Orthophosphate (R00762, EC 3.1.3.11). Catalysed by fructose-1,6-bisphosphatase I: fbp (GCM100_14950).
* 2-Oxoadipate <=> Glutaryl-CoA. 2-Oxoadipate + CoA + NAD+ <=> Glutaryl-CoA + CO2 + NADH + H+ (R01933, EC 1.2.1.-). Catalysed by dihydrolipoyl dehydrogenase: GCM100_09070, lpdA.
* Indole <=> L-Tryptophan. L-Serine + Indole <=> L-Tryptophan + H2O (R00674, EC 4.2.1.20). Catalysed by tryptophan synthase alpha chain: trpA; tryptophan synthase beta chain: trpB.
* Urea <=> Urea-1-carboxylate. ATP + Urea + HCO3- <=> ADP + Orthophosphate + Urea-1-carboxylate (R00774, EC 6.3.4.6). Catalysed by urea/guanidine carboxylase: GCM100_03180.
* L-Arginine <=> Agmatine. L-Arginine <=> Agmatine + CO2 (R00566, EC 4.1.1.19). Catalysed by arginine decarboxylase: speA (GCM100_27860).
* Agmatine <=> N1-[(S)-3-amino-3-carboxypropyl]agmatine. N1-[(S)-3-amino-3-carboxypropyl]agmatine + NADP+ + H2O <=> Agmatine + L-Aspartate 4-semialdehyde + NADPH + H+ (R13291, EC 1.5.1.55). Catalysed by carboxyaminopropylagmatine dehydrogenase: GCM100_27870.
* N1-[(S)-3-amino-3-carboxypropyl]agmatine <=> N1-(3-Aminopropyl)agmatine. N1-[(S)-3-amino-3-carboxypropyl]agmatine <=> N1-(3-Aminopropyl)agmatine + CO2 (R13284, EC 4.1.1.127). Catalysed by carboxyaminopropylagmatine decarboxylase: nspC (GCM100_27890).
* N1-(3-Aminopropyl)agmatine <=> Spermidine. N1-(3-Aminopropyl)agmatine + H2O <=> Spermidine + Urea (R10347, EC 3.5.3.24). Catalysed by N1-aminopropylagmatine ureohydrolase: GCM100_27900.
* Prephenate <=> 3-(4-Hydroxyphenyl)pyruvate. Prephenate + NAD+ <=> 3-(4-Hydroxyphenyl)pyruvate + CO2 + NADH + H+ (R01728, EC 1.3.1.12). Catalysed by prephenate dehydrogenase: GCM100_06240.
* Isocitrate <=> Oxalosuccinate. Isocitrate + NADP+ <=> Oxalosuccinate + NADPH + H+ (R01899, EC 1.1.1.42). Catalysed by isocitrate dehydrogenase: icd (GCM100_01200).
* Oxalosuccinate <=> 2-Oxoglutarate. Oxalosuccinate <=> 2-Oxoglutarate + CO2 (R00268, EC 1.1.1.42). Catalysed by isocitrate dehydrogenase: icd.
* (S)-Malate <=> Oxaloacetate. (S)-Malate + Quinone <=> Oxaloacetate + Hydroquinone (R00361, EC 1.1.5.4). Catalysed by malate dehydrogenase (quinone): mqo (GCM100_27010).
* (S)-Malate <=> Fumarate. (S)-Malate <=> Fumarate + H2O (R01082, EC 4.2.1.2). Catalysed by fumarate hydratase, class I: GCM100_26720.
* D-Glucose 1-phosphate <=> alpha-D-Glucose 6-phosphate (R00959, EC 5.4.2.2). Catalysed by phosphoglucomutase: GCM100_00040, GCM100_31100; phosphomannomutase / phosphoglucomutase: GCM100_11180.
* alpha-D-Glucose 6-phosphate <=> beta-D-Glucose 6-phosphate (R02739, EC 5.1.3.15, 5.3.1.9). Catalysed by glucose-6-phosphate 1-epimerase: GCM100_28750; glucose-6-phosphate isomerase: pgi (GCM100_26280).
* beta-D-Glucose 6-phosphate <=> D-Glucono-1,5-lactone 6-phosphate. beta-D-Glucose 6-phosphate + NADP+ <=> D-Glucono-1,5-lactone 6-phosphate + NADPH + H+ (R02736, EC 1.1.1.363, 1.1.1.49). Catalysed by glucose-6-phosphate 1-dehydrogenase: zwf (GCM100_23030).
* D-Glucono-1,5-lactone 6-phosphate <=> 6-Phospho-D-gluconate. D-Glucono-1,5-lactone 6-phosphate + H2O <=> 6-Phospho-D-gluconate (R02035, EC 3.1.1.31). Catalysed by 6-phosphogluconolactonase: GCM100_22690.
* 6-Phospho-D-gluconate <=> D-Ribulose 5-phosphate. 6-Phospho-D-gluconate + NADP+ <=> D-Ribulose 5-phosphate + CO2 + NADPH + H+ (R01528, EC 1.1.1.44). Catalysed by 6-phosphogluconate dehydrogenase: gnd (GCM100_20230).
* 6-Phospho-D-gluconate <=> D-Ribulose 5-phosphate. 6-Phospho-D-gluconate + NAD+ <=> D-Ribulose 5-phosphate + CO2 + NADH + H+ (R10221, EC 1.1.1.343). Catalysed by 6-phosphogluconate dehydrogenase: gnd.
* beta-D-Glucose 6-phosphate <=> D-Glucono-1,5-lactone 6-phosphate. beta-D-Glucose 6-phosphate + NAD+ <=> D-Glucono-1,5-lactone 6-phosphate + NADH + H+ (R10907, EC 1.1.1.363). Catalysed by glucose-6-phosphate 1-dehydrogenase: zwf.
* alpha-D-Glucose 6-phosphate <=> beta-D-Fructose 6-phosphate (R02740, EC 5.3.1.9). Catalysed by glucose-6-phosphate isomerase: pgi.
* alpha-D-Glucose 6-phosphate <=> D-Fructose 6-phosphate (R13199, EC 5.3.1.9). Catalysed by glucose-6-phosphate isomerase: pgi.
* D-Glucose 1-phosphate <=> D-Glucose 6-phosphate (R08639, EC 5.4.2.2). Catalysed by phosphoglucomutase: GCM100_00040, GCM100_31100; phosphomannomutase / phosphoglucomutase: GCM100_11180.
* D-Glucose 6-phosphate <=> D-Glucose. ATP + D-Glucose <=> ADP + D-Glucose 6-phosphate (R00299, EC 2.7.1.2). Catalysed by glucokinase: glk (GCM100_22700).
* D-Glucose 6-phosphate <=> D-Fructose 6-phosphate (R00771, EC 5.3.1.9). Catalysed by glucose-6-phosphate isomerase: pgi.
* 1D-myo-Inositol 3-phosphate <=> myo-Inositol. 1D-myo-Inositol 3-phosphate + H2O <=> myo-Inositol + Orthophosphate (R01187, EC 3.1.3.25). Catalysed by myo-inositol-1(or 4)-monophosphatase: GCM100_05990, GCM100_11450.
* Starch <=> D-Glucose 1-phosphate. Starch + Orthophosphate <=> Amylose + D-Glucose 1-phosphate (R02111, EC 2.4.1.1). Catalysed by glycogen phosphorylase: glgP (GCM100_19940); 4-alpha-glucanotransferase: GCM100_26320.
* L-Homoserine <=> O-Succinyl-L-homoserine. Succinyl-CoA + L-Homoserine <=> CoA + O-Succinyl-L-homoserine (R01777, EC 2.3.1.46). Catalysed by homoserine O-acetyltransferase/O-succinyltransferase: metX (GCM100_19430).
* Succinate <=> Succinyl-CoA. ATP + Succinate + CoA <=> ADP + Orthophosphate + Succinyl-CoA (R00405, EC 6.2.1.5). Catalysed by succinyl-CoA synthetase alpha subunit: sucD (GCM100_06050); succinyl-CoA synthetase beta subunit: GCM100_06060.
* Succinate <=> Fumarate. Quinone + Succinate <=> Hydroquinone + Fumarate (R02164, EC 1.3.5.1). Catalysed by succinate dehydrogenase flavoprotein subunit: sdhA (GCM100_27810); succinate dehydrogenase iron-sulfur subunit: GCM100_27820; succinate dehydrogenase cytochrome b subunit: GCM100_27800.
* L-Threonine <=> 2-Oxobutanoate. L-Threonine <=> 2-Oxobutanoate + Ammonia (R00996, EC 4.3.1.19). Catalysed by threonine dehydratase: ilvA2.
* Penicillin <=> Penicilloic acid. Penicillin + H2O <=> Penicilloic acid (R06363, EC 3.5.2.6). Catalysed by beta-lactamase class A: GCM100_28110.
* Fe-coproporphyrin III <=> Coproporphyrin III. Fe-coproporphyrin III + 2 H+ <=> Coproporphyrin III + Fe2+ (R11329, EC 4.99.1.9). Catalysed by protoporphyrin/coproporphyrin ferrochelatase: hemH.
* Aminofructose 6-phosphate <=> Iminoerythrose 4-phosphate. Aminofructose 6-phosphate + D-Ribose 5-phosphate <=> Iminoerythrose 4-phosphate + Sedoheptulose 7-phosphate (R06590, EC 2.2.1.1). Catalysed by transketolase: tkt2.
* Cadaverine <=> 5-Aminopentanal. Cadaverine + H2O + Oxygen <=> 5-Aminopentanal + Ammonia + Hydrogen peroxide (R06740, EC 1.4.3.21). Catalysed by primary-amine oxidase: tynA.
* AMP <=> ADP. ATP + AMP <=> 2 ADP (R00127, EC 2.7.4.3). Catalysed by adenylate kinase: adk (GCM100_22450).
* IMP <=> 1-(5'-Phosphoribosyl)-5-formamido-4-imidazolecarboxamide. IMP + H2O <=> 1-(5'-Phosphoribosyl)-5-formamido-4-imidazolecarboxamide (R01127, EC 3.5.4.10). Catalysed by phosphoribosylaminoimidazolecarboxamide formyltransferase / IMP cyclohydrolase: purH (GCM100_17360).
* IMP <=> Xanthosine 5'-phosphate. IMP + NAD+ + H2O <=> Xanthosine 5'-phosphate + NADH + H+ (R01130, EC 1.1.1.205). Catalysed by IMP dehydrogenase: guaB (GCM100_20320).
* Xanthosine 5'-phosphate <=> Xanthine. Xanthosine 5'-phosphate + Diphosphate <=> Xanthine + 5-Phospho-alpha-D-ribose 1-diphosphate (R02142, EC 2.4.2.8). Catalysed by hypoxanthine phosphoribosyltransferase: GCM100_07280.
* Xanthosine 5'-phosphate <=> Xanthosine. Xanthosine 5'-phosphate + H2O <=> Xanthosine + Orthophosphate (R02719, EC 3.1.3.5). Catalysed by 5'-nucleotidase: GCM100_00010, GCM100_31070; 5'/3'-nucleotidase: surE (GCM100_21520).
* Xanthosine <=> Xanthine. Xanthosine + Orthophosphate <=> Xanthine + alpha-D-Ribose 1-phosphate (R02297, EC 2.4.2.1). Catalysed by purine/pyrimidine-nucleoside phosphorylase: GCM100_25250.
* Sulfate <=> Adenylyl sulfate. ATP + Sulfate <=> Diphosphate + Adenylyl sulfate (R00529, EC 2.7.7.4). Catalysed by sulfate adenylyltransferase subunit 1: GCM100_09700; sulfate adenylyltransferase subunit 2: cysD (GCM100_09710).
* Ethanol <=> Acetaldehyde. Ethanol + NADP+ <=> Acetaldehyde + NADPH + H+ (R00746, EC 1.1.1.2). Catalysed by alcohol/geraniol dehydrogenase (NADP+): yjgB (GCM100_01760).
* Ethanol <=> Acetaldehyde. Ethanol + NAD+ <=> Acetaldehyde + NADH + H+ (R00754, EC 1.1.1.1). Catalysed by alcohol / (R,R)-butanediol / aldehyde dehydrogenase: GCM100_01790.
* 5-Phosphoribosylamine <=> 5-Phospho-alpha-D-ribose 1-diphosphate. 5-Phosphoribosylamine + Diphosphate + L-Glutamate <=> L-Glutamine + 5-Phospho-alpha-D-ribose 1-diphosphate + H2O (R01072, EC 2.4.2.14). Catalysed by amidophosphoribosyltransferase: purF (GCM100_30980).
* L-Leucine <=> 4-Methyl-2-oxopentanoate. L-Leucine + 2-Oxoglutarate <=> 4-Methyl-2-oxopentanoate + L-Glutamate (R01090, EC 2.6.1.42). Catalysed by branched-chain amino acid aminotransferase: ilvE.
* beta-D-Glucose <=> beta-D-Glucose 6-phosphate. ATP + beta-D-Glucose <=> ADP + beta-D-Glucose 6-phosphate (R01600, EC 2.7.1.2). Catalysed by glucokinase: glk.
* Apo-[acyl-carrier protein] <=> Acyl-carrier protein. CoA + Apo-[acyl-carrier protein] <=> Adenosine 3',5'-bisphosphate + Acyl-carrier protein (R01625, EC 2.7.8.7). Catalysed by holo-[acyl-carrier protein] synthase: acpS (GCM100_05750).
* alpha-D-Glucose <=> alpha-D-Glucose 6-phosphate. ATP + alpha-D-Glucose <=> ADP + alpha-D-Glucose 6-phosphate (R01786, EC 2.7.1.2). Catalysed by glucokinase: glk.
* N-Acetylornithine <=> N-Acetyl-L-glutamate 5-semialdehyde. N-Acetylornithine + 2-Oxoglutarate <=> N-Acetyl-L-glutamate 5-semialdehyde + L-Glutamate (R02283, EC 2.6.1.11). Catalysed by acetylornithine/N-succinyldiaminopimelate aminotransferase: argD1_1 (GCM100_00110), argD1_2 (GCM100_31170).
* (R,R)-Butane-2,3-diol <=> (R)-Acetoin. (R,R)-Butane-2,3-diol + NAD+ <=> (R)-Acetoin + NADH + H+ (R02946, EC 1.1.1.4). Catalysed by alcohol / (R,R)-butanediol / aldehyde dehydrogenase: GCM100_01790.
* 5-Phosphoribosylamine <=> 5'-Phosphoribosylglycinamide. ATP + 5-Phosphoribosylamine + Glycine <=> ADP + Orthophosphate + 5'-Phosphoribosylglycinamide (R04144, EC 6.3.4.13). Catalysed by phosphoribosylamine---glycine ligase: purD (GCM100_13130).
* 5'-Phosphoribosylglycinamide <=> 5'-Phosphoribosyl-N-formylglycinamide. 10-Formyltetrahydrofolate + 5'-Phosphoribosylglycinamide <=> Tetrahydrofolate + 5'-Phosphoribosyl-N-formylglycinamide (R04325, EC 2.1.2.2). Catalysed by phosphoribosylglycinamide formyltransferase 1: purN (GCM100_28790).
* 5'-Phosphoribosyl-N-formylglycinamide <=> 2-(Formamido)-N1-(5'-phosphoribosyl)acetamidine. ATP + 5'-Phosphoribosyl-N-formylglycinamide + L-Glutamine + H2O <=> ADP + Orthophosphate + 2-(Formamido)-N1-(5'-phosphoribosyl)acetamidine + L-Glutamate (R04463, EC 6.3.5.3). Catalysed by phosphoribosylformylglycinamidine synthase: purL (GCM100_28060).
* 2-(Formamido)-N1-(5'-phosphoribosyl)acetamidine <=> Aminoimidazole ribotide. ATP + 2-(Formamido)-N1-(5'-phosphoribosyl)acetamidine <=> ADP + Orthophosphate + Aminoimidazole ribotide (R04208, EC 6.3.3.1). Catalysed by phosphoribosylformylglycinamidine cyclo-ligase: purM (GCM100_28800).
* Aminoimidazole ribotide <=> 5-Carboxyamino-1-(5-phospho-D-ribosyl)imidazole. ATP + Aminoimidazole ribotide + HCO3- <=> ADP + Orthophosphate + 5-Carboxyamino-1-(5-phospho-D-ribosyl)imidazole (R07404, EC 6.3.4.18). Catalysed by 5-(carboxyamino)imidazole ribonucleotide synthase: purK (GCM100_15420).
* 5-Carboxyamino-1-(5-phospho-D-ribosyl)imidazole <=> 1-(5-Phospho-D-ribosyl)-5-amino-4-imidazolecarboxylate (R07405, EC 5.4.99.18). Catalysed by 5-(carboxyamino)imidazole ribonucleotide mutase: purE (GCM100_15430).
* 1-(5-Phospho-D-ribosyl)-5-amino-4-imidazolecarboxylate <=> 1-(5'-Phosphoribosyl)-5-amino-4-(N-succinocarboxamide)-imidazole. ATP + 1-(5-Phospho-D-ribosyl)-5-amino-4-imidazolecarboxylate + L-Aspartate <=> ADP + Orthophosphate + 1-(5'-Phosphoribosyl)-5-amino-4-(N-succinocarboxamide)-imidazole (R04591, EC 6.3.2.6). Catalysed by phosphoribosylaminoimidazole-succinocarboxamide synthase: purC_1 (GCM100_00220), purC_2 (GCM100_31280).
* 1-(5'-Phosphoribosyl)-5-amino-4-(N-succinocarboxamide)-imidazole <=> 1-(5'-Phosphoribosyl)-5-amino-4-imidazolecarboxamide. 1-(5'-Phosphoribosyl)-5-amino-4-(N-succinocarboxamide)-imidazole <=> Fumarate + 1-(5'-Phosphoribosyl)-5-amino-4-imidazolecarboxamide (R04559, EC 4.3.2.2). Catalysed by adenylosuccinate lyase: GCM100_28660.
* 1-(5'-Phosphoribosyl)-5-amino-4-imidazolecarboxamide <=> 1-(5'-Phosphoribosyl)-5-formamido-4-imidazolecarboxamide. 10-Formyltetrahydrofolate + 1-(5'-Phosphoribosyl)-5-amino-4-imidazolecarboxamide <=> Tetrahydrofolate + 1-(5'-Phosphoribosyl)-5-formamido-4-imidazolecarboxamide (R04560, EC 2.1.2.3). Catalysed by phosphoribosylaminoimidazolecarboxamide formyltransferase / IMP cyclohydrolase: purH.
* 2-Octaprenyl-6-methoxy-1,4-benzoquinone <=> 2-Octaprenyl-3-methyl-6-methoxy-1,4-benzoquinone. 2-Octaprenyl-6-methoxy-1,4-benzoquinone + S-Adenosyl-L-methionine <=> 2-Octaprenyl-3-methyl-6-methoxy-1,4-benzoquinone + S-Adenosyl-L-homocysteine (R04990). Catalysed by demethylmenaquinone methyltransferase / 2-methoxy-6-polyprenyl-1,4-benzoquinol methylase: ubiE.
* 2-Octaprenyl-3-methyl-5-hydroxy-6-methoxy-1,4-benzoquinone <=> Ubiquinone-8. 2-Octaprenyl-3-methyl-5-hydroxy-6-methoxy-1,4-benzoquinone + S-Adenosyl-L-methionine <=> Ubiquinone-8 + S-Adenosyl-L-homocysteine (R05614, EC 2.1.1.64). Catalysed by 2-polyprenyl-6-hydroxyphenyl methylase / 3-demethylubiquinone-9 3-methyltransferase: ubiG.
* Ethanol <=> Acetaldehyde. Ethanol + 2 Ferricytochrome cL <=> Acetaldehyde + 2 Ferrocytochrome cL + 2 H+ (R09127, EC 1.1.2.7). Catalysed by methanol dehydrogenase (cytochrome c) subunit 1: GCM100_12890; methanol dehydrogenase (cytochrome c) subunit 2: GCM100_12930.
* UDP-glucose <=> D-Glucose 1-phosphate. UTP + D-Glucose 1-phosphate <=> Diphosphate + UDP-glucose (R00289, EC 2.7.7.9). Catalysed by UTP--glucose-1-phosphate uridylyltransferase: galU (GCM100_05650).
* D-Fructose <=> D-Fructose 6-phosphate. ATP + D-Fructose <=> ADP + D-Fructose 6-phosphate (R00760, EC 2.7.1.4). Catalysed by fructokinase: scrK (GCM100_03310).
* UDP-glucose <=> Sucrose 6'-phosphate. UDP-glucose + D-Fructose 6-phosphate <=> UDP + Sucrose 6'-phosphate (R00766, EC 2.4.1.14). Catalysed by sucrose-phosphate synthase: sps (GCM100_03330).
* Sucrose 6'-phosphate <=> Sucrose. Sucrose 6'-phosphate + H2O <=> Sucrose + Orthophosphate (R00805, EC 3.1.3.24). Catalysed by sucrose-6-phosphatase: GCM100_03320.
* Prephytoene diphosphate <=> all-trans-Phytoene + Diphosphate (R07270, EC 2.5.1.32). Catalysed by 15-cis-phytoene synthase: GCM100_12440.
* Enzyme N6-(dihydrolipoyl)lysine + NAD+ <=> Enzyme N6-(lipoyl)lysine + NADH + H+ (R07618, EC 1.8.1.4). Catalysed by dihydrolipoyl dehydrogenase: GCM100_09070, lpdA.

[Other genes on the map]
* plsX (GCM100_30950): phosphate acyltransferase [K03621; EC 2.3.1.274]

[Modules complete in this genome]
* Valine/isoleucine biosynthesis, pyruvate => valine / 2-oxobutanoate => isoleucine (M00019)
* Cysteine biosynthesis, serine => cysteine (M00021)
* Shikimate pathway, phosphoenolpyruvate + erythrose-4P => chorismate (M00022)
* Histidine biosynthesis, PRPP => histidine (M00026)
* Ubiquinone biosynthesis, prokaryotes, chorismate (+ polyprenyl-PP) => ubiquinol (M00117)
* Threonine biosynthesis, aspartate => homoserine => threonine (M00018)
* Heme biosynthesis, plants and bacteria, glutamate => heme (M00121)
* Leucine biosynthesis, 2-oxoisovalerate => 2-oxoisocaproate (M00432)
* Siroheme biosynthesis, glutamyl-tRNA => siroheme (M00846)
* dTDP-L-Rha biosynthesis, Glc-1P => dTDP-L-Rha (M00793)

[Related pathways]
* Glycolysis / Gluconeogenesis; Citrate cycle (TCA cycle); Pentose phosphate pathway; Ubiquinone and other terpenoid-quinone biosynthesis; Arginine biosynthesis; Purine metabolism; Alanine, aspartate and glutamate metabolism; Glycine, serine and threonine metabolism; Monobactam biosynthesis; Cysteine and methionine metabolism; Valine, leucine and isoleucine degradation; Valine, leucine and isoleucine biosynthesis; Lysine biosynthesis; Carbapenem biosynthesis; Histidine metabolism; Tryptophan metabolism; Phenylalanine, tyrosine and tryptophan biosynthesis; Novobiocin biosynthesis; Cyanoamino acid metabolism; Starch and sucrose metabolism; Streptomycin biosynthesis; Polyketide sugar unit biosynthesis; Acarbose and validamycin biosynthesis; Glycerophospholipid metabolism; alpha-Linolenic acid metabolism; Glyoxylate and dicarboxylate metabolism; Butanoate metabolism; Riboflavin metabolism; Pantothenate and CoA biosynthesis; Porphyrin metabolism; Terpenoid backbone biosynthesis; Carotenoid biosynthesis; Biosynthesis of various plant secondary metabolites; Biosynthesis of vancomycin group antibiotics
